One subsystem of KBase model GCF_000325705.1, a genome-scale metabolic model of Echinicola vietnamensis DSM 17526: 20 reactions and 29 genes.
The model file names no subsystems; reactions are grouped by the subsystem or pathway that their identifiers have in BiGG, VMH, KEGG or MetaCyc, so a group may be only a fragment of its pathway.

reaction | equation | compartment | EC | gene rule | PMID
ATP:L-aspartate 4-phosphotransferase | ATP + L-Aspartate ⇌ ADP + 4-Phospho-L-aspartate | cytosol | 2.7.2.4 | ECHVI_RS09790 and ECHVI_RS05935 and ECHVI_RS08960 | -
L-Aspartate-4-semialdehyde:NADP+ oxidoreductase (phosphorylating) | NADPH + H+ + 4-Phospho-L-aspartate → NADP + Phosphate + L-Aspartate4-semialdehyde | cytosol | 1.2.1.11 | ECHVI_RS03460 | -
L-Homoserine:NAD+ oxidoreductase | NAD + L-Homoserine ⇌ NADH + H+ + L-Aspartate4-semialdehyde | cytosol | 1.1.1.3 | ECHVI_RS09790 and ECHVI_RS15990 | -
L-Homoserine:NADP+ oxidoreductase | NADP + L-Homoserine ⇌ NADPH + H+ + L-Aspartate4-semialdehyde | cytosol | 1.1.1.3 | ECHVI_RS09790 and ECHVI_RS15990 | -
ATP:(R)-glycerate 3-phosphotransferase | ATP + Glycerate ⇌ ADP + H+ + 3-Phosphoglycerate | cytosol | 2.7.1.31 | ECHVI_RS19595 | -
3-Phospho-D-glycerate:NAD+ 2-oxidoreductase | NAD + 3-Phosphoglycerate ⇌ NADH + H+ + 3-Phosphonooxypyruvate | cytosol | 1.1.1.95 | ECHVI_RS16895 and ECHVI_RS00890 and ECHVI_RS13545 | -
3-Phosphoserine:2-oxoglutarate aminotransferase | 2-Oxoglutarate + phosphoserine ⇌ L-Glutamate + 3-Phosphonooxypyruvate | cytosol | 2.6.1.52 | ECHVI_RS08880 | -
ATP:L-homoserine O-phosphotransferase | ATP + L-Homoserine ⇌ ADP + H+ + O-Phospho-L-homoserine | cytosol | 2.7.1.39 | ECHVI_RS09795 | -
O-phospho-L-homoserine phosphate-lyase (adding water;L-threonine-forming) | H2O + O-Phospho-L-homoserine → Phosphate + L-Threonine | cytosol | 4.2.3.1, 4.2.99.2 | ECHVI_RS09800 | -
L-threonine ammonia-lyase (2-oxobutanoate-forming) | L-Threonine → NH3 + 2-Oxobutyrate | cytosol | 4.3.1.19 | ECHVI_RS05790 or ECHVI_RS16325 | -
L-Threonine:NAD+ oxidoreductase | NAD + L-Threonine ⇌ NADH + H+ + L-2-Amino-acetoacetate | cytosol | 1.1.1.103 | ECHVI_RS00715 | -
Acetyl-CoA:glycine C-acetyltransferase | Acetyl-CoA + Glycine ⇌ CoA + L-2-Amino-acetoacetate | cytosol | 2.3.1.29 | ECHVI_RS19265 and ECHVI_RS00710 | -
O-phospho-L-serine phosphohydrolase | H2O + phosphoserine → Phosphate + L-Serine | cytosol | 3.1.3.3 | ECHVI_RS13545 | -
L-serine ammonia-lyase | L-Serine → NH3 + Pyruvate | cytosol | 4.2.1.13, 4.3.1.17, 4.3.1.19 | ECHVI_RS02900 and ECHVI_RS13825 | -
5,10-Methylenetetrahydrofolate:glycine hydroxymethyltransferase | H2O + Glycine + 5-10-Methylenetetrahydrofolate ⇌ L-Serine + Tetrahydrofolate | cytosol | 2.1.2.1 | ECHVI_RS05785 | -
L-serine hydro-lyase [adding 1-C-(indol-3-yl)glycerol 3-phosphate; L-tryptophan and glyceraldehyde-3-phosphate-forming] | L-Serine + Indoleglycerol phosphate → H2O + L-Tryptophan + Glyceraldehyde3-phosphate | cytosol | 4.2.1.20 | ECHVI_RS12250 and ECHVI_RS12245 | -
S-aminomethyldihydrolipoylprotein:(6S)-tetrahydrofolate aminomethyltransferase (ammonia-forming) | Tetrahydrofolate + S-Aminomethyldihydrolipoylprotein → NH3 + 5-10-Methylenetetrahydrofolate + Dihydrolipolprotein | cytosol | 2.1.2.10 | ECHVI_RS00450 and ECHVI_RS19855 | -
dihydrolipoylprotein:NAD+ oxidoreductase | NAD + Dihydrolipolprotein ⇌ NADH + H+ + Lipoylprotein | cytosol | 1.8.1.4 | ECHVI_RS22450 or (ECHVI_RS19855 and ECHVI_RS03605) or ECHVI_RS19855 | -
glycine:lipoylprotein oxidoreductase (decarboxylating and acceptor-aminomethylating) | Glycine + H+ + Lipoylprotein → CO2 + S-Aminomethyldihydrolipoylprotein | cytosol | 1.4.4.2 | ECHVI_RS03605 | -
L-cystathionine cysteine-lyase (deaminating; 2-oxobutanoate-forming) | H2O + Cystathionine → NH3 + L-Cysteine + 2-Oxobutyrate | cytosol | 4.4.1.1 | ECHVI_RS08500 and ECHVI_RS10170 and ECHVI_RS21960 | -

Genes: ECHVI_RS02900, ECHVI_RS13825, ECHVI_RS22450, ECHVI_RS19855, ECHVI_RS03605, ECHVI_RS09790, ECHVI_RS05935, ECHVI_RS08960, ECHVI_RS19595, ECHVI_RS05785, ECHVI_RS15990, ECHVI_RS03460, ECHVI_RS05790, ECHVI_RS16325, ECHVI_RS09795, ECHVI_RS13545, ECHVI_RS09800, ECHVI_RS16895, ECHVI_RS00890, ECHVI_RS00450, ECHVI_RS00715, ECHVI_RS08500, ECHVI_RS10170, ECHVI_RS21960, ECHVI_RS12250, ECHVI_RS12245, ECHVI_RS19265, ECHVI_RS00710, ECHVI_RS08880

Subsystem: Glycine, serine and threonine metabolism